Fluorobenzoate degradation in Escherichia coli MP021017 6
Subsystem of AGORA2 Escherichia coli MP021017 6, a genome-scale metabolic model of Escherichia coli MP021017 6, version 2.01. It holds 3 reactions and 1 gene.

1. 3-fluorocyclohexadiene-cis,cis-1,2-diol-1-carboxylate:NAD+oxidoreductase (decarboxylating)
   3-Fluorocyclohexadiene-cis,cis-1,2-diol-1-carboxylate + NAD+ => 3-Fluorocatechol + CO2 + NADH  (cytosol)
   Genes: WP_000347657.1

2. 4-fluorocyclohexadiene-cis,cis-1,2-diol-1-carboxylate:NAD+oxidoreductase (decarboxylating)
   4-Fluorocyclohexadiene-cis,cis-1,2-diol-1-carboxylate + NAD+ <=> 4-Fluorocatechol + CO2 + NADH  (cytosol)
   Genes: WP_000347657.1

3. 5-Fluorocyclohexadiene-cis,cis-1,2-diol-1-carboxylate:NAD+oxidoreductase (decarboxylating)
   5-Fluorocyclohexadiene-cis,cis-1,2-diol-1-carboxylate + NAD+ <=> 4-Fluorocatechol + CO2 + NADH  (cytosol)
   Genes: WP_000347657.1